ReconX (opencobra/cobratoolbox): Porphyrin metabolism
Organism: an organism or community that the file does not name
4 reactions and 1 gene.

reaction | equation | compartment | EC | gene rule | PMID
RE3051 | Coproporphyrinogen I <=> 6 H+ + Coproporphyrin I | cytosol | - | '' | -
RE3052 | Coproporphyrinogen III <=> 2 H+ + Coproporphyrin III | cytosol | - | '' | -
RE3053 | 2 H+ + Uroporphyrinogen III <=> Uroporphyrin III | cytosol | - | '' | -
RE3637 | 2 H+ + Uroporphyrinogen III <=> Uroporphyrin I | cytosol | - | '' | -